Histidine metabolism in Homo sapiens
Subsystem of blankName (saracardoso/Metabolic_Models), a genome-scale metabolic model of Homo sapiens. It holds 15 reactions and 45 genes.

- 5-formiminotetrahydrofolate + glutamate → H+ + N-formimino-L-glutamate + THF in the cytosol. MAR04658 (EC 2.1.2.5), encoded by FTCD. PMID 10773664, 13672973, 14697341, 15272307, 7050870, 9677387. KEGG R02287; MetaNetX MNXR100281. Closed in the default model.
- 4-aminobutyrate + ATP + histidine → AMP + H+ + homocarnosine + PPi in the cytosol. Formation of homocarnosine (EC 6.3.2.11), encoded by CARNS1. PMID 448355, 487087. KEGG R01991; MetaNetX MNXR105344.
- H2O + homocarnosine → 4-aminobutyrate + histidine in the cytosol. Hydrolysis of homocarnosine (EC 3.4.13.18, 3.4.13.20), encoded by CNDP2 or CNDP1. PMID 2334521, 4026801. KEGG R01992; MetaNetX MNXR95133.
- H+ + histidine → CO2 + histamine in the cytosol. MAR04428 (EC 4.1.1.22, 4.1.1.28), encoded by DDC or HDC. PMID 11513473, 6778871. KEGG R01167; MetaNetX MNXR100581. Closed in the default model.
- histamine + SAM → H+ + N-methylhistamine + SAH in the cytosol. MAR04429 (EC 2.1.1.8), encoded by HNMT. Rhea 19302, 19301; KEGG R02155; MetaNetX MNXR104271.
- H2O + N-methylhistamine + O2 → H+ + H2O2 + methylimidazole-acetaldehyde + NH3 in the cytosol. MAR04430 (EC 1.4.3.4), encoded by AOC1 or MAOB or AOC3 or AOC2 or MAOA. KEGG R04674; MetaNetX MNXR101554, MNXR109037.
- H2O + methylimidazole-acetaldehyde + NAD+ → 2 H+ + methylimidazoleacetic acid + NADH in the cytosol. MAR04431 (EC 1.2.1.5), encoded by ALDH3B1 or ALDH3A1 or ALDH3B2 or ALDH1A3. KEGG R04996; MetaNetX MNXR101326, MNXR109276.
- H2O + histamine + O2 → H+ + H2O2 + imidazole-4-acetaldehyde + NH3 in the cytosol. MAR08783 (EC 1.4.3.6, 1.4.3.21, 1.4.3.22), encoded by AOC1 or AOC3 or AOC2. KEGG R02150; MetaNetX MNXR95850.
- H2O + imidazole-4-acetaldehyde + NAD+ → 2 H+ + imidazole-4-acetate + NADH in the cytosol. MAR08784 (EC 1.2.1.3), encoded by ALDH3A2 or ALDH2 or ALDH1B1 or ALDH9A1 or ALDH7A1. Rhea 31060, 31059; KEGG R04065; MetaNetX MNXR95745.
- histidine → H+ + NH3 + urocanate in the cytosol. MAR04437 (EC 4.3.1.3), encoded by HAL. PMID 9432011. Rhea 21233, 21232; KEGG R01168; MetaNetX MNXR100639.
- H2O + urocanate → 4-imidazolone-5-propanoate in the cytosol. MAR04712 (EC 4.2.1.49), encoded by UROC1. PMID 14702039. KEGG R02914; MetaNetX MNXR105150. Closed in the default model.
- 4-imidazolone-5-propanoate + H2O → H+ + N-formimino-L-glutamate in the cytosol. MAR04660 (EC 3.5.2.7), encoded by AMDHD1. PMID 13739526, 13914653. KEGG R02288; MetaNetX MNXR100896. Closed in the default model.
- histidine + SAM ⇌ H+ + SAH + 3-Methylhistidine in the cytosol. Formation of Methyl-Histidine (EC 2.1.1.-), no gene assigned. PMID 21962087.
- acetyl-CoA + S-[2-carboxy-1-(1H-imidazol-4-yl)ethyl]-L-cysteine → CoA + H+ + N-acetyl-S-[2-carboxy-1-(1H-imidazol-4-yl)ethyl]-L-cysteine in the cytosol. MAR05338 (EC 2.3.1.199), encoded by ELOVL5 or ELOVL1 or ELOVL4 or ELOVL3 or ELOVL7 or ELOVL6 or ELOVL2. PMID 8898873, 11669511. MetaNetX MNXR103988. Closed in the default model.
- H2O + N-acetyl-S-[2-carboxy-1-(1H-imidazol-4-yl)ethyl]-L-cysteine → acetate + S-[2-carboxy-1-(1H-imidazol-4-yl)ethyl]-L-cysteine in the cytosol. MAR05339 (EC 3.5.1.-), encoded by SIRT2 or SIRT6 or ACER3 or SIRT1 or SIRT5 or OARD1 or ACY3 or MACROD1 or NAAA or SIRT3 or NTAQ1 or NTAN1 or MACROD2 or SIRT7. PMID 11669511, 8898873. Closed in the default model.